stellatic acid biosynthesis in Bifidobacterium adolescentis ATCC 15703
Subsystem of Generated by homology with MetaCyc database (JunGeng/Microbiota-D3), a genome-scale metabolic model of Bifidobacterium adolescentis ATCC 15703. It holds 3 reactions and 1 gene.

- dimethylallyl diphosphate + isopentenyl diphosphate → geranyl diphosphate + diphosphate in the system. geranyl pyrophosphate synthase;dimethylallyltransferase;geranylpyrophosphate synthase;geranyl diphosphate synthase;dimethylallyltranstransferase (EC 2.5.1.1), encoded by BAD_RS05405 [WP_003810570.1].
- isopentenyl diphosphate + geranyl diphosphate → (2E,6E)-farnesyl diphosphate + diphosphate in the system. farnesyl diphosphate synthase;omega,E,E-farnesyl diphosphate synthase;farnesyl pyrophosphate synthase (EC 2.5.1.10), encoded by BAD_RS05405 [WP_003810570.1].
- isopentenyl diphosphate + (2E,6E)-farnesyl diphosphate → geranylgeranyl diphosphate + diphosphate in the system. geranylgeranyl pyrophosphate synthase;geranylgeranyl diohosphate synthase;geranylgeranyl diphosphate synthase;omega,E,E,E-geranyl-geranyl diphosphate synthase;farnesyltranstransferase;fusicoccadiene synthase (EC 2.5.1.29), encoded by BAD_RS05405 [WP_003810570.1].